AGORA2 Bacillus cereus AH1134: Fluorobenzoate degradation
Organism: Bacillus cereus AH1134
3 reactions and 1 gene.

- 3-Fluorocyclohexadiene-cis,cis-1,2-diol-1-carboxylate + Nicotinamide adenine dinucleotide => 3-Fluorocatechol + Carbon dioxide + Nicotinamide adenine dinucleotide - reduced in the cytosol. 3-fluorocyclohexadiene-cis,cis-1,2-diol-1-carboxylate:NAD+oxidoreductase (decarboxylating), encoded by WP_001048432.1.
- 4-Fluorocyclohexadiene-cis,cis-1,2-diol-1-carboxylate + Nicotinamide adenine dinucleotide <=> 4-Fluorocatechol + Carbon dioxide + Nicotinamide adenine dinucleotide - reduced in the cytosol. 4-fluorocyclohexadiene-cis,cis-1,2-diol-1-carboxylate:NAD+oxidoreductase (decarboxylating), encoded by WP_001048432.1.
- 5-Fluorocyclohexadiene-cis,cis-1,2-diol-1-carboxylate + Nicotinamide adenine dinucleotide <=> 4-Fluorocatechol + Carbon dioxide + Nicotinamide adenine dinucleotide - reduced in the cytosol. 5-Fluorocyclohexadiene-cis,cis-1,2-diol-1-carboxylate:NAD+oxidoreductase (decarboxylating), encoded by WP_001048432.1.